Pyrimidine synthesis in Mycobacterium avium subsp paratuberculosis JQ6
Subsystem of AGORA2 Mycobacterium avium subsp paratuberculosis JQ6, a genome-scale metabolic model of Mycobacterium avium subsp paratuberculosis JQ6, version 2.01. It holds 9 reactions and 12 genes.
Reactions are grouped by the subsystem they have in other AGORA2 strains.

- 2 ATP + L-glutamine + H2O + Bicarbonate -> 2 ADP + Carbamoyl phosphate + L-glutamate + 2 H+ + phosphate in the cytoplasm. Carbamoyl-Phosphate Synthase (Glutamine-Hydrolysing) (EC 6.3.5.5), encoded by 1112208.3.511_1.peg or 1112208.3.512_4.peg.
- L-aspartate + Carbamoyl phosphate -> N-Carbamoyl-L-aspartate + H+ + phosphate in the cytoplasm. aspartate carbamoyltransferase (EC 2.1.3.2), encoded by 1112208.3.516_5.peg.
- (S)-dihydroorotate + H2O <-> N-Carbamoyl-L-aspartate + H+ in the cytoplasm. Dihydroorotase (EC 3.5.2.3), encoded by 1112208.3.514_6.peg or 1112208.3.515_6.peg.
- ATP + L-glutamine + H2O + UTP -> ADP + CTP + L-glutamate + 2 H+ + phosphate in the cytoplasm. CTP Synthase (Glutamine) (EC 6.3.4.2), encoded by 1112208.3.4612_19.peg.
- (S)-dihydroorotate + Ubiquinone-8 -> Orotate + Ubiquinol-8 in the cytoplasm. dihydoorotic acid dehydrogenase (quinone8) (EC 1.3.5.2), encoded by 1112208.3.129_7.peg or 1112208.3.130_7.peg.
- Orotate + 5-Phospho-alpha-D-ribose 1-diphosphate -> Orotidine 5-phosphate + Diphosphate in the cytoplasm. Orotidine-5-phosphate pyrophosphate phosphoribosyltransferase (EC 2.4.2.10), encoded by 1112208.3.1923_13.peg.
- H+ + Orotidine 5-phosphate -> CO2 + UMP in the cytoplasm. Orotidine-5-Phosphate Decarboxylase (EC 4.1.1.23), encoded by 1112208.3.510_14.peg.
- (S)-dihydroorotate + Menaquinone 8 -> Menaquinol 8 + Orotate in the cytoplasm. dihydroorotic acid (menaquinone-8) (EC 1.3.5.2), encoded by 1112208.3.129_7.peg or 1112208.3.130_7.peg.
- alpha-D-Ribose 5-phosphate + uracil <-> H2O + Pseudouridine 5-phosphate in the cytoplasm. yUMP synthetase (EC 4.2.1.70), encoded by unknown gene and IC39_RS20440 and IC39_RS11600 and unknown genes.

Genes: 1112208.3.516_5.peg, 1112208.3.511_1.peg, 1112208.3.512_4.peg, 1112208.3.4612_19.peg, 1112208.3.129_7.peg, 1112208.3.130_7.peg, 1112208.3.514_6.peg, 1112208.3.515_6.peg, 1112208.3.510_14.peg, 1112208.3.1923_13.peg, IC39_RS20440, IC39_RS11600